Transport, periplasmatic in Escherichia coli P0304816 13 (part 1 of 5)
Subsystem of AGORA2 Escherichia coli P0304816 13, a genome-scale metabolic model of Escherichia coli P0304816 13, version 2.01. It holds 1146 reactions.

1. 1,5-Diaminopentane diffusion extracellular to periplasm
   1,5-Diaminopentane [extracellular space] <=> 1,5-Diaminopentane [periplasm]

2. Lysine/Cadaverine antiporter, periplasmatic
   1,5-Diaminopentane [cytosol] + H+ [periplasm] + L-lysine [periplasm] <=> 1,5-Diaminopentane [periplasm] + H+ [cytosol] + L-lysine [cytosol]

3. L-lysine reversible transport via proton symport, periplasmatic
   H+ [periplasm] + L-lysine [periplasm] <=> H+ [cytosol] + L-lysine [cytosol]

4. L-lysine transport out via proton antiport (cytoplasm to extracellular), periplasmatic
   H+ [periplasm] + L-lysine [cytosol] => H+ [cytosol] + L-lysine [periplasm]

5. L-lysine diffusion extracellular to periplasm
   L-lysine [extracellular space] <=> L-lysine [periplasm]

6. 1,5-Diaminopentane (cadaverine) export, periplasmatic
   1,5-Diaminopentane [cytosol] => 1,5-Diaminopentane [periplasm]

7. 1-hydroxy S-ibuprofen-glucuronide diffusion extracellular to periplasm
   1-hydroxy S-ibuprofen-glucuronide [extracellular space] <=> 1-hydroxy S-ibuprofen-glucuronide [periplasm]

8. Glucuronate transport in via proton symport (in),1-hydroxy S-ibuprofen-glucuronide, periplasmatic
   1-hydroxy S-ibuprofen-glucuronide [periplasm] + H+ [periplasm] => 1-hydroxy S-ibuprofen-glucuronide [cytosol] + H+ [cytosol]

9. beta-glucuronidase reaction product export,1-hydroxy S-ibuprofen, periplasmatic
   1-hydroxy S-ibuprofen [cytosol] => 1-hydroxy S-ibuprofen [periplasm]

10. 1-hydroxy S-ibuprofen diffusion extracellular to periplasm
   1-hydroxy S-ibuprofen [extracellular space] <=> 1-hydroxy S-ibuprofen [periplasm]

11. 1-OH-midazolam-glucuronide diffusion extracellular to periplasm
   1-OH-midazolam-glucuronide [extracellular space] <=> 1-OH-midazolam-glucuronide [periplasm]

12. Glucuronate transport in via proton symport 1-OH-midazolam-glucuronide, periplasmatic
   1-OH-midazolam-glucuronide [periplasm] + H+ [periplasm] => 1-OH-midazolam-glucuronide [cytosol] + H+ [cytosol]

13. beta-glucuronidase reaction product export 1-OH-midazolam, periplasmatic
   1-OH-midazolam [cytosol] => 1-OH-midazolam [periplasm]

14. 1-OH-midazolam diffusion extracellular to periplasm
   1-OH-midazolam [extracellular space] <=> 1-OH-midazolam [periplasm]

15. 2-Dehydro-3-deoxy-D-gluconate diffusion extracellular to periplasm
   2-Dehydro-3-deoxy-D-gluconate [extracellular space] <=> 2-Dehydro-3-deoxy-D-gluconate [periplasm]

16. 2-dehydro-3-deoxy-D-gluconate transport via proton symport, reversible, periplasmatic
   2-Dehydro-3-deoxy-D-gluconate [periplasm] + H+ [periplasm] <=> 2-Dehydro-3-deoxy-D-gluconate [cytosol] + H+ [cytosol]

17. 2-Demethylmenaquinone 8 diffusion extracellular to periplasm
   2-Demethylmenaquinone 8 [extracellular space] <=> 2-Demethylmenaquinone 8 [periplasm]

18. 2-Demethylmenaquinone 8 uptake via ABC transporter, periplasmatic
   2-Demethylmenaquinone 8 [periplasm] + ATP [cytosol] + H2O [cytosol] => 2-Demethylmenaquinone 8 [cytosol] + ADP [cytosol] + H+ [cytosol] + phosphate [cytosol]

19. 2-hydroxy-atorvastatin-acyl-glucuronide diffusion extracellular to periplasm
   2-hydroxy-atorvastatin-acyl-glucuronide [extracellular space] <=> 2-hydroxy-atorvastatin-acyl-glucuronide [periplasm]

20. Glucuronate transport in via proton symport 2-hydroxy-atorvastatin-acyl-glucuronide, periplasmatic
   2-hydroxy-atorvastatin-acyl-glucuronide [periplasm] + H+ [periplasm] => 2-hydroxy-atorvastatin-acyl-glucuronide [cytosol] + H+ [cytosol]

21. beta-glucuronidase reaction product export 2-hydroxy-atorvastatin-acid / ortho-hydroxy-atorvastatin acid, periplasmatic
   2-hydroxy-atorvastatin-acid / ortho-hydroxy-atorvastatin acid [cytosol] => 2-hydroxy-atorvastatin-acid / ortho-hydroxy-atorvastatin acid [periplasm]

22. 2-hydroxy-atorvastatin-acid / ortho-hydroxy-atorvastatin acid diffusion extracellular to periplasm
   2-hydroxy-atorvastatin-acid / ortho-hydroxy-atorvastatin acid [extracellular space] <=> 2-hydroxy-atorvastatin-acid / ortho-hydroxy-atorvastatin acid [periplasm]

23. 2-hydroxy-atorvastatin-lactone-glucuronide diffusion extracellular to periplasm
   2-hydroxy-atorvastatin-lactone-glucuronide [extracellular space] <=> 2-hydroxy-atorvastatin-lactone-glucuronide [periplasm]

24. Glucuronate transport in via proton symport 2-hydroxy-atorvastatin-lactone-glucuronide, periplasmatic
   2-hydroxy-atorvastatin-lactone-glucuronide [periplasm] + H+ [periplasm] => 2-hydroxy-atorvastatin-lactone-glucuronide [cytosol] + H+ [cytosol]

25. beta-glucuronidase reaction product export 2-hydroxy-atorvastatin-lactone / ortho-hydroxy-atorvastatin lactone, periplasmatic
   2-hydroxy-atorvastatin-lactone / ortho-hydroxy-atorvastatin lactone [cytosol] => 2-hydroxy-atorvastatin-lactone / ortho-hydroxy-atorvastatin lactone [periplasm]

26. 2-hydroxy-atorvastatin-lactone / ortho-hydroxy-atorvastatin lactone diffusion extracellular to periplasm
   2-hydroxy-atorvastatin-lactone / ortho-hydroxy-atorvastatin lactone [extracellular space] <=> 2-hydroxy-atorvastatin-lactone / ortho-hydroxy-atorvastatin lactone [periplasm]

27. 2-hydroxy S-ibuprofen-glucuronide diffusion extracellular to periplasm
   2-hydroxy S-ibuprofen-glucuronide [extracellular space] <=> 2-hydroxy S-ibuprofen-glucuronide [periplasm]

28. Glucuronate transport in via proton symport (in),2-hydroxy S-ibuprofen-glucuronide, periplasmatic
   2-hydroxy S-ibuprofen-glucuronide [periplasm] + H+ [periplasm] => 2-hydroxy S-ibuprofen-glucuronide [cytosol] + H+ [cytosol]

29. beta-glucuronidase reaction product export,2-hydroxy-S-ibuprofen, periplasmatic
   2-hydroxy-S-ibuprofen [cytosol] => 2-hydroxy-S-ibuprofen [periplasm]

30. 2-hydroxy-S-ibuprofen diffusion extracellular to periplasm
   2-hydroxy-S-ibuprofen [extracellular space] <=> 2-hydroxy-S-ibuprofen [periplasm]

31. 2-Hydroxyphenylacetate diffusion extracellular to periplasm
   2-Hydroxyphenylacetate [extracellular space] <=> 2-Hydroxyphenylacetate [periplasm]

32. 2-Hydroxyphenylacetate transport in via proton symport reversible, periplasmatic
   2-Hydroxyphenylacetate [periplasm] + H+ [periplasm] <=> 2-Hydroxyphenylacetate [cytosol] + H+ [cytosol]

33. 2-Oxobutanoate diffusion extracellular to periplasm
   2-Oxobutanoate [extracellular space] <=> 2-Oxobutanoate [periplasm]

34. 2-Oxobutanoate transport via proton symport, reversible, periplasmatic
   2-Oxobutanoate [periplasm] + H+ [periplasm] <=> 2-Oxobutanoate [cytosol] + H+ [cytosol]

35. 2-Hydroxy Carbamazepine Glucuronide diffusion extracellular to periplasm
   2-Hydroxy Carbamazepine Glucuronide [extracellular space] <=> 2-Hydroxy Carbamazepine Glucuronide [periplasm]

36. Glucuronate transport in via proton symport 2-Hydroxy Carbamazepine Glucuronide, periplasmatic
   2-Hydroxy Carbamazepine Glucuronide [periplasm] + H+ [periplasm] => 2-Hydroxy Carbamazepine Glucuronide [cytosol] + H+ [cytosol]

37. beta-glucuronidase reaction product export 2-Hydroxycarbamazepine, periplasmatic
   2-Hydroxycarbamazepine [cytosol] => 2-Hydroxycarbamazepine [periplasm]

38. 2-Hydroxycarbamazepine diffusion extracellular to periplasm
   2-Hydroxycarbamazepine [extracellular space] <=> 2-Hydroxycarbamazepine [periplasm]

39. 2-Hydroxymetronidazole Glucuronide diffusion extracellular to periplasm
   2-Hydroxymetronidazole Glucuronide [extracellular space] <=> 2-Hydroxymetronidazole Glucuronide [periplasm]

40. Glucuronate transport in via proton symport 2-Hydroxymetronidazole Glucuronide, periplasmatic
   2-Hydroxymetronidazole Glucuronide [periplasm] + H+ [periplasm] => 2-Hydroxymetronidazole Glucuronide [cytosol] + H+ [cytosol]

41. beta-glucuronidase reaction product export 2-Hydroxymetronidazole, periplasmatic
   2-Hydroxymetronidazole [cytosol] => 2-Hydroxymetronidazole [periplasm]

42. 2-Hydroxymetronidazole diffusion extracellular to periplasm
   2-Hydroxymetronidazole [extracellular space] <=> 2-Hydroxymetronidazole [periplasm]

43. (3,4-dihydroxyphenyl)acetate diffusion extracellular to periplasm
   (3,4-dihydroxyphenyl)acetate [extracellular space] <=> (3,4-dihydroxyphenyl)acetate [periplasm]

44. (3,4-dihydroxyphenyl)acetate transport in via proton symport reversible, periplasmatic
   (3,4-dihydroxyphenyl)acetate [periplasm] + H+ [periplasm] <=> (3,4-dihydroxyphenyl)acetate [cytosol] + H+ [cytosol]

45. L-dopa diffusion extracellular to periplasm
   L-dopa [extracellular space] <=> L-dopa [periplasm]

46. L-Dopa/Dopamine antiport, periplasmatic
   L-dopa [periplasm] + Dopamine [cytosol] <=> L-dopa [cytosol] + Dopamine [periplasm]

47. Dopamine diffusion extracellular to periplasm
   Dopamine [extracellular space] <=> Dopamine [periplasm]

48. 3-hydroxy S-ibuprofen-glucuronide diffusion extracellular to periplasm
   3-hydroxy S-ibuprofen-glucuronide [extracellular space] <=> 3-hydroxy S-ibuprofen-glucuronide [periplasm]

49. Glucuronate transport in via proton symport (in),3-hydroxy S-ibuprofen-glucuronide, periplasmatic
   3-hydroxy S-ibuprofen-glucuronide [periplasm] + H+ [periplasm] => 3-hydroxy S-ibuprofen-glucuronide [cytosol] + H+ [cytosol]

50. beta-glucuronidase reaction product export,3-hydroxy S-ibuprofen, periplasmatic
   3-hydroxy S-ibuprofen [cytosol] => 3-hydroxy S-ibuprofen [periplasm]

51. 3-hydroxy S-ibuprofen diffusion extracellular to periplasm
   3-hydroxy S-ibuprofen [extracellular space] <=> 3-hydroxy S-ibuprofen [periplasm]

52. 3-Hydroxyphenylacetate diffusion extracellular to periplasm
   3-Hydroxyphenylacetate [extracellular space] <=> 3-Hydroxyphenylacetate [periplasm]

53. 3-Hydroxyphenylacetate transport in via proton symport reversible, periplasmatic
   3-Hydroxyphenylacetate [periplasm] + H+ [periplasm] <=> 3-Hydroxyphenylacetate [cytosol] + H+ [cytosol]

54. beta-glucuronidase reaction product export 3-methoxy-acetaminophen, periplasmatic
   3-methoxy-acetaminophen [cytosol] => 3-methoxy-acetaminophen [periplasm]

55. 3-methoxy-acetaminophen diffusion extracellular to periplasm
   3-methoxy-acetaminophen [extracellular space] <=> 3-methoxy-acetaminophen [periplasm]

56. 3-Hydroxy Carbamazepine Glucuronide diffusion extracellular to periplasm
   3-Hydroxy Carbamazepine Glucuronide [extracellular space] <=> 3-Hydroxy Carbamazepine Glucuronide [periplasm]

57. Glucuronate transport in via proton symport 3-Hydroxy Carbamazepine Glucuronide, periplasmatic
   3-Hydroxy Carbamazepine Glucuronide [periplasm] + H+ [periplasm] => 3-Hydroxy Carbamazepine Glucuronide [cytosol] + H+ [cytosol]

58. beta-glucuronidase reaction product export 3-Hydroxycarbamazepine, periplasmatic
   3-Hydroxycarbamazepine [cytosol] => 3-Hydroxycarbamazepine [periplasm]

59. 3-Hydroxycarbamazepine diffusion extracellular to periplasm
   3-Hydroxycarbamazepine [extracellular space] <=> 3-Hydroxycarbamazepine [periplasm]

60. 3-Hydroxydesloratadine Glucuronide diffusion extracellular to periplasm
   3-Hydroxydesloratadine Glucuronide [extracellular space] <=> 3-Hydroxydesloratadine Glucuronide [periplasm]

61. Glucuronate transport in via proton symport 3-Hydroxydesloratadine Glucuronide, periplasmatic
   3-Hydroxydesloratadine Glucuronide [periplasm] + H+ [periplasm] => 3-Hydroxydesloratadine Glucuronide [cytosol] + H+ [cytosol]

62. beta-glucuronidase reaction product export 3-Hydroxydesloratadine, periplasmatic
   3-Hydroxydesloratadine [cytosol] => 3-Hydroxydesloratadine [periplasm]

63. 3-Hydroxydesloratadine diffusion extracellular to periplasm
   3-Hydroxydesloratadine [extracellular space] <=> 3-Hydroxydesloratadine [periplasm]

64. 3-Hydroxy N-Desethylamiodarone Glucuronide (3-Hydroxy_MDEA_Glc) (M15) diffusion extracellular to periplasm
   3-Hydroxy N-Desethylamiodarone Glucuronide (3-Hydroxy_MDEA_Glc) (M15) [extracellular space] <=> 3-Hydroxy N-Desethylamiodarone Glucuronide (3-Hydroxy_MDEA_Glc) (M15) [periplasm]

65. Glucuronate transport in via proton symport 3-Hydroxy N-Desethylamiodarone Glucuronide (3-Hydroxy_MDEA_Glc) (M15), periplasmatic
   3-Hydroxy N-Desethylamiodarone Glucuronide (3-Hydroxy_MDEA_Glc) (M15) [periplasm] + H+ [periplasm] => 3-Hydroxy N-Desethylamiodarone Glucuronide (3-Hydroxy_MDEA_Glc) (M15) [cytosol] + H+ [cytosol]

66. beta-glucuronidase reaction product export 3-Hydroxy N-Desethylamiodarone (3-Hydroxy_MDEA) (M8), periplasmatic
   3-Hydroxy N-Desethylamiodarone (3-Hydroxy_MDEA) (M8) [cytosol] => 3-Hydroxy N-Desethylamiodarone (3-Hydroxy_MDEA) (M8) [periplasm]

67. 3-Hydroxy N-Desethylamiodarone (3-Hydroxy_MDEA) (M8) diffusion extracellular to periplasm
   3-Hydroxy N-Desethylamiodarone (3-Hydroxy_MDEA) (M8) [extracellular space] <=> 3-Hydroxy N-Desethylamiodarone (3-Hydroxy_MDEA) (M8) [periplasm]

68. 3-Hydroxymorphinan O-Glucuronide diffusion extracellular to periplasm
   3-Hydroxymorphinan O-Glucuronide [extracellular space] <=> 3-Hydroxymorphinan O-Glucuronide [periplasm]

69. Glucuronate transport in via proton symport 3-Hydroxymorphinan O-Glucuronide, periplasmatic
   3-Hydroxymorphinan O-Glucuronide [periplasm] + H+ [periplasm] => 3-Hydroxymorphinan O-Glucuronide [cytosol] + H+ [cytosol]

70. beta-glucuronidase reaction product export 3-Hydroxymorphinan, periplasmatic
   3-Hydroxymorphinan [cytosol] => 3-Hydroxymorphinan [periplasm]

71. 3-Hydroxymorphinan diffusion extracellular to periplasm
   3-Hydroxymorphinan [extracellular space] <=> 3-Hydroxymorphinan [periplasm]

72. 4-Aminobutanoate diffusion extracellular to periplasm
   4-Aminobutanoate [extracellular space] <=> 4-Aminobutanoate [periplasm]

73. 4-aminobutyrate reversible transport in via proton symport, irreversible, periplasmatic
   4-Aminobutanoate [periplasm] + H+ [periplasm] => 4-Aminobutanoate [cytosol] + H+ [cytosol]

74. 4-aminobutyrate/glutamate antiport, periplasmatic
   4-Aminobutanoate [cytosol] + L-glutamate [periplasm] <=> 4-Aminobutanoate [periplasm] + L-glutamate [cytosol]

75. 4-Aminobenzoate diffusion extracellular to periplasm
   4-Aminobenzoate [extracellular space] <=> 4-Aminobenzoate [periplasm]

76. 4-aminobenzoic acid transport via proton symport, periplasmatic
   4-Aminobenzoate [periplasm] + H+ [periplasm] => 4-Aminobenzoate [cytosol] + H+ [cytosol]

77. 4-Dehydroxytempol 1-O-Glucuronide diffusion extracellular to periplasm
   4-Dehydroxytempol 1-O-Glucuronide [extracellular space] <=> 4-Dehydroxytempol 1-O-Glucuronide [periplasm]

78. Glucuronate transport in via proton symport 4-Dehydroxytempol 1-O-Glucuronide, periplasmatic
   4-Dehydroxytempol 1-O-Glucuronide [periplasm] + H+ [periplasm] => 4-Dehydroxytempol 1-O-Glucuronide [cytosol] + H+ [cytosol]

79. beta-glucuronidase reaction product export 4-Dehydroxytempol, periplasmatic
   4-Dehydroxytempol [cytosol] => 4-Dehydroxytempol [periplasm]

80. 4-Dehydroxytempol diffusion extracellular to periplasm
   4-Dehydroxytempol [extracellular space] <=> 4-Dehydroxytempol [periplasm]

81. 4-OH-midazolam-glucuronide diffusion extracellular to periplasm
   4-OH-midazolam-glucuronide [extracellular space] <=> 4-OH-midazolam-glucuronide [periplasm]

82. Glucuronate transport in via proton symport 4-OH-midazolam-glucuronide, periplasmatic
   4-OH-midazolam-glucuronide [periplasm] + H+ [periplasm] => 4-OH-midazolam-glucuronide [cytosol] + H+ [cytosol]

83. beta-glucuronidase reaction product export 4-OH-midazolam, periplasmatic
   4-OH-midazolam [cytosol] => 4-OH-midazolam [periplasm]

84. 4-OH-midazolam diffusion extracellular to periplasm
   4-OH-midazolam [extracellular space] <=> 4-OH-midazolam [periplasm]

85. 4-Hydroxydiclofenac Glucuronide diffusion extracellular to periplasm
   4-Hydroxydiclofenac Glucuronide [extracellular space] <=> 4-Hydroxydiclofenac Glucuronide [periplasm]

86. Glucuronate transport in via proton symport 4-Hydroxydiclofenac Glucuronide, periplasmatic
   4-Hydroxydiclofenac Glucuronide [periplasm] + H+ [periplasm] => 4-Hydroxydiclofenac Glucuronide [cytosol] + H+ [cytosol]

87. beta-glucuronidase reaction product export 4-Hydroxydiclofenac, periplasmatic
   4-Hydroxydiclofenac [cytosol] => 4-Hydroxydiclofenac [periplasm]

88. 4-Hydroxydiclofenac diffusion extracellular to periplasm
   4-Hydroxydiclofenac [extracellular space] <=> 4-Hydroxydiclofenac [periplasm]

89. 4-Hydroxybenzyl Ketoprofen Glucuronide diffusion extracellular to periplasm
   4-Hydroxybenzyl Ketoprofen Glucuronide [extracellular space] <=> 4-Hydroxybenzyl Ketoprofen Glucuronide [periplasm]

90. Glucuronate transport in via proton symport 4-Hydroxybenzyl Ketoprofen Glucuronide, periplasmatic
   4-Hydroxybenzyl Ketoprofen Glucuronide [periplasm] + H+ [periplasm] => 4-Hydroxybenzyl Ketoprofen Glucuronide [cytosol] + H+ [cytosol]

91. beta-glucuronidase reaction product export 4-Hydroxybenzyl Ketoprofen, periplasmatic
   4-Hydroxybenzyl Ketoprofen [cytosol] => 4-Hydroxybenzyl Ketoprofen [periplasm]

92. 4-Hydroxybenzyl Ketoprofen diffusion extracellular to periplasm
   4-Hydroxybenzyl Ketoprofen [extracellular space] <=> 4-Hydroxybenzyl Ketoprofen [periplasm]

93. 4-Hydroxy Levamisole Glucuronide diffusion extracellular to periplasm
   4-Hydroxy Levamisole Glucuronide [extracellular space] <=> 4-Hydroxy Levamisole Glucuronide [periplasm]

94. Glucuronate transport in via proton symport 4-Hydroxy Levamisole Glucuronide, periplasmatic
   4-Hydroxy Levamisole Glucuronide [periplasm] + H+ [periplasm] => 4-Hydroxy Levamisole Glucuronide [cytosol] + H+ [cytosol]

95. beta-glucuronidase reaction product export 4-Hydroxy Levamisole (M1), periplasmatic
   4-Hydroxy Levamisole (M1) [cytosol] => 4-Hydroxy Levamisole (M1) [periplasm]

96. 4-Hydroxy Levamisole (M1) diffusion extracellular to periplasm
   4-Hydroxy Levamisole (M1) [extracellular space] <=> 4-Hydroxy Levamisole (M1) [periplasm]

97. 4-Hydroxymethamphetamine Glucuronide diffusion extracellular to periplasm
   4-Hydroxymethamphetamine Glucuronide [extracellular space] <=> 4-Hydroxymethamphetamine Glucuronide [periplasm]

98. Glucuronate transport in via proton symport 4-Hydroxymethamphetamine Glucuronide, periplasmatic
   4-Hydroxymethamphetamine Glucuronide [periplasm] + H+ [periplasm] => 4-Hydroxymethamphetamine Glucuronide [cytosol] + H+ [cytosol]

99. beta-glucuronidase reaction product export 4-Hydroxymethamphetamine, periplasmatic
   4-Hydroxymethamphetamine [cytosol] => 4-Hydroxymethamphetamine [periplasm]

100. 4-Hydroxymethamphetamine diffusion extracellular to periplasm
   4-Hydroxymethamphetamine [extracellular space] <=> 4-Hydroxymethamphetamine [periplasm]

101. 4-Hydroxypropranolol Glucuronide diffusion extracellular to periplasm
   4-Hydroxypropranolol Glucuronide [extracellular space] <=> 4-Hydroxypropranolol Glucuronide [periplasm]

102. Glucuronate transport in via proton symport 4-Hydroxypropranolol Glucuronide, periplasmatic
   4-Hydroxypropranolol Glucuronide [periplasm] + H+ [periplasm] => 4-Hydroxypropranolol Glucuronide [cytosol] + H+ [cytosol]

103. beta-glucuronidase reaction product export 4-Hydroxypropanolol, periplasmatic
   4-Hydroxypropanolol [cytosol] => 4-Hydroxypropanolol [periplasm]

104. 4-Hydroxypropanolol diffusion extracellular to periplasm
   4-Hydroxypropanolol [extracellular space] <=> 4-Hydroxypropanolol [periplasm]

105. 4-Hydroxy Triazolam Glucuronide diffusion extracellular to periplasm
   4-Hydroxy Triazolam Glucuronide [extracellular space] <=> 4-Hydroxy Triazolam Glucuronide [periplasm]

106. Glucuronate transport in via proton symport 4-Hydroxy Triazolam Glucuronide, periplasmatic
   4-Hydroxy Triazolam Glucuronide [periplasm] + H+ [periplasm] => 4-Hydroxy Triazolam Glucuronide [cytosol] + H+ [cytosol]

107. beta-glucuronidase reaction product export 4-Hydroxytriazolam, periplasmatic
   4-Hydroxytriazolam [cytosol] => 4-Hydroxytriazolam [periplasm]

108. 4-Hydroxytriazolam diffusion extracellular to periplasm
   4-Hydroxytriazolam [extracellular space] <=> 4-Hydroxytriazolam [periplasm]

109. 4-Hydroxyvoriconazole Glucuronide diffusion extracellular to periplasm
   4-Hydroxyvoriconazole Glucuronide [extracellular space] <=> 4-Hydroxyvoriconazole Glucuronide [periplasm]

110. Glucuronate transport in via proton symport 4-Hydroxyvoriconazole Glucuronide, periplasmatic
   4-Hydroxyvoriconazole Glucuronide [periplasm] + H+ [periplasm] => 4-Hydroxyvoriconazole Glucuronide [cytosol] + H+ [cytosol]

111. beta-glucuronidase reaction product export 4-Hydroxyvoriconazole, periplasmatic
   4-Hydroxyvoriconazole [cytosol] => 4-Hydroxyvoriconazole [periplasm]

112. 4-Hydroxyvoriconazole diffusion extracellular to periplasm
   4-Hydroxyvoriconazole [extracellular space] <=> 4-Hydroxyvoriconazole [periplasm]

113. 5-aminosalicylic acid (Mesalamine) diffusion extracellular to periplasm
   5-Aminosalicylic Acid (Mesalamine) [extracellular space] <=> 5-Aminosalicylic Acid (Mesalamine) [periplasm]

114. 5-aminosalicylic acid permease, periplasmatic
   5-Aminosalicylic Acid (Mesalamine) [periplasm] <=> 5-Aminosalicylic Acid (Mesalamine) [cytosol]

115. 5-Fluorouracil diffusion extracellular to periplasm
   5-Fluorouracil [extracellular space] <=> 5-Fluorouracil [periplasm]

116. 5-Fluorouracil transport via Faciliated Diffusion, periplasmatic
   5-Fluorouracil [periplasm] <=> 5-Fluorouracil [cytosol]

117. 5-Methyltetrahydrofolate diffusion extracellular to periplasm
   5-Methyltetrahydrofolate [extracellular space] <=> 5-Methyltetrahydrofolate [periplasm]

118. 5-hydroxy-fluvastatin-glucuronide diffusion extracellular to periplasm
   5-hydroxy-fluvastatin-glucuronide [extracellular space] <=> 5-hydroxy-fluvastatin-glucuronide [periplasm]

119. Glucuronate transport in via proton symport 5-hydroxy-fluvastatin-glucuronide, periplasmatic
   5-hydroxy-fluvastatin-glucuronide [periplasm] + H+ [periplasm] => 5-hydroxy-fluvastatin-glucuronide [cytosol] + H+ [cytosol]

120. beta-glucuronidase reaction product export 5-hydroxy-fluvastatin, periplasmatic
   5-hydroxy-fluvastatin [cytosol] => 5-hydroxy-fluvastatin [periplasm]

121. 5-hydroxy-fluvastatin diffusion extracellular to periplasm
   5-hydroxy-fluvastatin [extracellular space] <=> 5-hydroxy-fluvastatin [periplasm]

122. 5-Hydroxy-Sulfapyridine-O-Glucuronide diffusion extracellular to periplasm
   5-Hydroxy-Sulfapyridine-O-Glucuronide [extracellular space] <=> 5-Hydroxy-Sulfapyridine-O-Glucuronide [periplasm]

123. Glucuronate transport in via proton symport 5-Hydroxy-Sulfapyridine-O-Glucuronide, periplasmatic
   5-Hydroxy-Sulfapyridine-O-Glucuronide [periplasm] + H+ [periplasm] => 5-Hydroxy-Sulfapyridine-O-Glucuronide [cytosol] + H+ [cytosol]

124. beta-glucuronidase reaction product export 5-Hydroxy-Sulfapyridine, periplasmatic
   5-Hydroxy-Sulfapyridine [cytosol] => 5-Hydroxy-Sulfapyridine [periplasm]

125. 5-Hydroxy-Sulfapyridine diffusion extracellular to periplasm
   5-Hydroxy-Sulfapyridine [extracellular space] <=> 5-Hydroxy-Sulfapyridine [periplasm]

126. 6-beta-OH-gliclazide-glucuronide diffusion extracellular to periplasm
   6-beta-OH-gliclazide-glucuronide [extracellular space] <=> 6-beta-OH-gliclazide-glucuronide [periplasm]

127. Glucuronate transport in via proton symport 6-beta-OH-gliclazide-glucuronide, periplasmatic
   6-beta-OH-gliclazide-glucuronide [periplasm] + H+ [periplasm] => 6-beta-OH-gliclazide-glucuronide [cytosol] + H+ [cytosol]

128. beta-glucuronidase reaction product export 6-beta-OH-gliclazide, periplasmatic
   6-beta-OH-gliclazide [cytosol] => 6-beta-OH-gliclazide [periplasm]

129. 6-beta-OH-gliclazide diffusion extracellular to periplasm
   6-beta-OH-gliclazide [extracellular space] <=> 6-beta-OH-gliclazide [periplasm]

130. 6-hydroxy-fluvastatin-glucuronide diffusion extracellular to periplasm
   6-hydroxy-fluvastatin-glucuronide [extracellular space] <=> 6-hydroxy-fluvastatin-glucuronide [periplasm]

131. Glucuronate transport in via proton symport 6-hydroxy-fluvastatin-glucuronide, periplasmatic
   6-hydroxy-fluvastatin-glucuronide [periplasm] + H+ [periplasm] => 6-hydroxy-fluvastatin-glucuronide [cytosol] + H+ [cytosol]

132. beta-glucuronidase reaction product export 6-hydroxy-fluvastatin, periplasmatic
   6-hydroxy-fluvastatin [cytosol] => 6-hydroxy-fluvastatin [periplasm]

133. 6-hydroxy-fluvastatin diffusion extracellular to periplasm
   6-hydroxy-fluvastatin [extracellular space] <=> 6-hydroxy-fluvastatin [periplasm]

134. 7-Aminoclonazepam diffusion extracellular to periplasm
   7-Aminoclonazepam [extracellular space] <=> 7-Aminoclonazepam [periplasm]

135. 7-beta-OH-gliclazide-glucuronide diffusion extracellular to periplasm
   7-beta-OH-gliclazide-glucuronide [extracellular space] <=> 7-beta-OH-gliclazide-glucuronide [periplasm]

136. Glucuronate transport in via proton symport (in),7-beta-OH-gliclazide-glucuronide, periplasmatic
   7-beta-OH-gliclazide-glucuronide [periplasm] + H+ [periplasm] => 7-beta-OH-gliclazide-glucuronide [cytosol] + H+ [cytosol]

137. beta-glucuronidase reaction product export,7-beta-OH-gliclazide, periplasmatic
   7-beta-OH-gliclazide [cytosol] => 7-beta-OH-gliclazide [periplasm]

138. 7-beta-OH-gliclazide diffusion extracellular to periplasm
   7-beta-OH-gliclazide [extracellular space] <=> 7-beta-OH-gliclazide [periplasm]

139. 7-Dehydrochenodeoxycholate diffusion extracellular to periplasm
   7-Dehydrochenodeoxycholate [extracellular space] <=> 7-Dehydrochenodeoxycholate [periplasm]

140. 3alpha,12alpha-Dihydroxy-7-oxo-5beta-cholanate diffusion extracellular to periplasm
   3alpha,12alpha-Dihydroxy-7-oxo-5beta-cholanate [extracellular space] <=> 3alpha,12alpha-Dihydroxy-7-oxo-5beta-cholanate [periplasm]

141. Bile acid transport, 7-Dehydrocholate, periplasmatic
   3alpha,12alpha-Dihydroxy-7-oxo-5beta-cholanate [periplasm] + H+ [periplasm] <=> 3alpha,12alpha-Dihydroxy-7-oxo-5beta-cholanate [cytosol] + H+ [cytosol]

142. 7-hydroxy-Efavirenz Glucuronide diffusion extracellular to periplasm
   7-hydroxy-Efavirenz Glucuronide [extracellular space] <=> 7-hydroxy-Efavirenz Glucuronide [periplasm]

143. Glucuronate transport in via proton symport 7-hydroxy-Efavirenz Glucuronide, periplasmatic
   7-hydroxy-Efavirenz Glucuronide [periplasm] + H+ [periplasm] => 7-hydroxy-Efavirenz Glucuronide [cytosol] + H+ [cytosol]

144. beta-glucuronidase reaction product export 7-hydroxy-Efavirenz, periplasmatic
   7-hydroxy-Efavirenz [cytosol] => 7-hydroxy-Efavirenz [periplasm]

145. 7-hydroxy-Efavirenz diffusion extracellular to periplasm
   7-hydroxy-Efavirenz [extracellular space] <=> 7-hydroxy-Efavirenz [periplasm]

146. 8,14-Dihydroxyefavirenz Glucuronide diffusion extracellular to periplasm
   8,14-Dihydroxyefavirenz Glucuronide [extracellular space] <=> 8,14-Dihydroxyefavirenz Glucuronide [periplasm]

147. Glucuronate transport in via proton symport 8 14-Dihydroxyefavirenz Glucuronide, periplasmatic
   8,14-Dihydroxyefavirenz Glucuronide [periplasm] + H+ [periplasm] => 8,14-Dihydroxyefavirenz Glucuronide [cytosol] + H+ [cytosol]

148. beta-glucuronidase reaction product export 8 14-Dihydroxyefavirenz, periplasmatic
   8,14-Dihydroxyefavirenz [cytosol] => 8,14-Dihydroxyefavirenz [periplasm]

149. 8,14-Dihydroxyefavirenz diffusion extracellular to periplasm
   8,14-Dihydroxyefavirenz [extracellular space] <=> 8,14-Dihydroxyefavirenz [periplasm]

150. 8-hydroxy-Efavirenz Glucuronide diffusion extracellular to periplasm
   8-hydroxy-Efavirenz Glucuronide [extracellular space] <=> 8-hydroxy-Efavirenz Glucuronide [periplasm]

151. Glucuronate transport in via proton symport 8-hydroxy-Efavirenz Glucuronide, periplasmatic
   8-hydroxy-Efavirenz Glucuronide [periplasm] + H+ [periplasm] => 8-hydroxy-Efavirenz Glucuronide [cytosol] + H+ [cytosol]

152. beta-glucuronidase reaction product export 8-hydroxy-Efavirenz, periplasmatic
   8-hydroxy-Efavirenz [cytosol] => 8-hydroxy-Efavirenz [periplasm]

153. 8-hydroxy-Efavirenz diffusion extracellular to periplasm
   8-hydroxy-Efavirenz [extracellular space] <=> 8-hydroxy-Efavirenz [periplasm]

154. N-Acetyl-5-Aminosalicylic Acid permease, periplasmatic
   N-Acetyl-5-Aminosalicylic Acid [cytosol] <=> N-Acetyl-5-Aminosalicylic Acid [periplasm]

155. N-Acetyl-5-Aminosalicylic Acid diffusion extracellular to periplasm
   N-Acetyl-5-Aminosalicylic Acid [extracellular space] <=> N-Acetyl-5-Aminosalicylic Acid [periplasm]

156. acetaldehyde diffusion extracellular to periplasm
   Acetaldehyde [extracellular space] <=> Acetaldehyde [periplasm]

157. Acetaldehyde Reversible Transport, periplasmatic
   Acetaldehyde [periplasm] <=> Acetaldehyde [cytosol]

158. N-acetyl-D-glucosamine diffusion extracellular to periplasm
   N-acetyl-D-glucosamine [extracellular space] <=> N-acetyl-D-glucosamine [periplasm]

159. N-Acetyl-D-glucosamine transport via PEP:Pyr PTS, periplasmatic
   N-acetyl-D-glucosamine [periplasm] + Phosphoenolpyruvate [cytosol] => N-acetyl-D-glucosamine 6-phosphate(2-) [cytosol] + Pyruvate [cytosol]

160. N-Acetylisoniazid permease, periplasmatic
   N-Acetylisoniazid [cytosol] <=> N-Acetylisoniazid [periplasm]

161. N-Acetylisoniazid diffusion extracellular to periplasm
   N-Acetylisoniazid [extracellular space] <=> N-Acetylisoniazid [periplasm]

162. Acetaminophen glucuronide diffusion extracellular to periplasm
   Acetaminophen glucuronide [extracellular space] <=> Acetaminophen glucuronide [periplasm]

163. Glucuronate transport in via proton symport Acetaminophen glucuronide, periplasmatic
   Acetaminophen glucuronide [periplasm] + H+ [periplasm] => Acetaminophen glucuronide [cytosol] + H+ [cytosol]

164. Acetaminophen Glucuronide diffusion extracellular to periplasm
   Acetaminophen Glucuronide [extracellular space] <=> Acetaminophen Glucuronide [periplasm]

165. Glucuronate transport in via proton symport Acetaminophen Glucuronide, periplasmatic
   Acetaminophen Glucuronide [periplasm] + H+ [periplasm] => Acetaminophen Glucuronide [cytosol] + H+ [cytosol]

166. beta-glucuronidase reaction product export Acetaminophen, periplasmatic
   acetaminophen/ paracetamol [cytosol] => acetaminophen/ paracetamol [periplasm]

167. acetaminophen/ paracetamol diffusion extracellular to periplasm
   acetaminophen/ paracetamol [extracellular space] <=> acetaminophen/ paracetamol [periplasm]

168. Acetyl 4-Aminobenzoylglycine Glucuronide diffusion extracellular to periplasm
   Acetyl 4-Aminobenzoylglycine Glucuronide [extracellular space] <=> Acetyl 4-Aminobenzoylglycine Glucuronide [periplasm]

169. Glucuronate transport in via proton symport Acetyl 4-Aminobenzoylglycine Glucuronide, periplasmatic
   Acetyl 4-Aminobenzoylglycine Glucuronide [periplasm] + H+ [periplasm] => Acetyl 4-Aminobenzoylglycine Glucuronide [cytosol] + H+ [cytosol]

170. beta-glucuronidase reaction product export Acetyl 4-Aminobenzoylglycine, periplasmatic
   Acetyl 4-Aminobenzoylglycine [cytosol] => Acetyl 4-Aminobenzoylglycine [periplasm]

171. Acetyl 4-Aminobenzoylglycine diffusion extracellular to periplasm
   Acetyl 4-Aminobenzoylglycine [extracellular space] <=> Acetyl 4-Aminobenzoylglycine [periplasm]

172. acetate diffusion extracellular to periplasm
   Acetate [extracellular space] <=> Acetate [periplasm]

173. acetate transporter, periplasmatic
   Acetate [periplasm] <=> Acetate [cytosol]

174. Adenosine diffusion extracellular to periplasm
   Adenosine [extracellular space] <=> Adenosine [periplasm]

175. Adenosine Transport Cnt3, periplasmatic
   Adenosine [periplasm] + H+ [periplasm] <=> Adenosine [cytosol] + H+ [cytosol]

176. Adenosylcobalamin diffusion extracellular to periplasm
   Adenosylcobalamin [extracellular space] <=> Adenosylcobalamin [periplasm]

177. Adenosylcobalamin transport via ABC system, periplasmatic
   Adenosylcobalamin [periplasm] + ATP [cytosol] + H2O [cytosol] => Adenosylcobalamin [cytosol] + ADP [cytosol] + H+ [cytosol] + phosphate [cytosol]

178. Release of B12 by SIMPle Diffusion, periplasmatic
   Adenosylcobalamin [cytosol] => Adenosylcobalamin [periplasm]

179. 2-Oxoglutarate diffusion extracellular to periplasm
   2-Oxoglutarate [extracellular space] <=> 2-Oxoglutarate [periplasm]

180. 2-oxoglutarate reversible transport via symport, periplasmatic
   2-Oxoglutarate [periplasm] + H+ [periplasm] <=> 2-Oxoglutarate [cytosol] + H+ [cytosol]

181. L-alanyl-L-aspartate diffusion extracellular to periplasm
   L-alanyl-L-aspartate [extracellular space] <=> L-alanyl-L-aspartate [periplasm]

182. L-alanyl-L-aspartate transport via ABC system, periplasmatic
   L-alanyl-L-aspartate [periplasm] + ATP [cytosol] + H2O [cytosol] => ADP [cytosol] + L-alanyl-L-aspartate [cytosol] + H+ [cytosol] + phosphate [cytosol]

183. L-alanyl-L-glutamine diffusion extracellular to periplasm
   L-alanyl-L-glutamine [extracellular space] <=> L-alanyl-L-glutamine [periplasm]

184. L-alanyl-L-glutamine transport via ABC system, periplasmatic
   L-alanyl-L-glutamine [periplasm] + ATP [cytosol] + H2O [cytosol] => ADP [cytosol] + L-alanyl-L-glutamine [cytosol] + H+ [cytosol] + phosphate [cytosol]

185. L-alanyl-L-glutamate diffusion extracellular to periplasm
   L-alanyl-L-glutamate [extracellular space] <=> L-alanyl-L-glutamate [periplasm]

186. L-alanyl-L-glutamate transport via ABC system, periplasmatic
   L-alanyl-L-glutamate [periplasm] + ATP [cytosol] + H2O [cytosol] => ADP [cytosol] + L-alanyl-L-glutamate [cytosol] + H+ [cytosol] + phosphate [cytosol]

187. L-alanylglycine diffusion extracellular to periplasm
   L-alanylglycine [extracellular space] <=> L-alanylglycine [periplasm]

188. L-alanylglycine transport via ABC system, periplasmatic
   L-alanylglycine [periplasm] + ATP [cytosol] + H2O [cytosol] => ADP [cytosol] + L-alanylglycine [cytosol] + H+ [cytosol] + phosphate [cytosol]

189. L-alanyl-L-histidine diffusion extracellular to periplasm
   L-alanyl-L-histidine [extracellular space] <=> L-alanyl-L-histidine [periplasm]

190. L-alanyl-L-histidine transport via ABC system, periplasmatic
   L-alanyl-L-histidine [periplasm] + ATP [cytosol] + H2O [cytosol] => ADP [cytosol] + L-alanyl-L-histidine [cytosol] + H+ [cytosol] + phosphate [cytosol]

191. L-alanyl-L-leucine diffusion extracellular to periplasm
   L-alanyl-L-leucine [extracellular space] <=> L-alanyl-L-leucine [periplasm]

192. L-alanyl-L-leucine transport via ABC system, periplasmatic
   L-alanyl-L-leucine [periplasm] + ATP [cytosol] + H2O [cytosol] => ADP [cytosol] + L-alanyl-L-leucine [cytosol] + H+ [cytosol] + phosphate [cytosol]

193. L-alanyl-L-threonine diffusion extracellular to periplasm
   L-alanyl-L-threonine [extracellular space] <=> L-alanyl-L-threonine [periplasm]

194. L-alanyl-L-threonine transport via ABC system, periplasmatic
   L-alanyl-L-threonine [periplasm] + ATP [cytosol] + H2O [cytosol] => ADP [cytosol] + L-alanyl-L-threonine [cytosol] + H+ [cytosol] + phosphate [cytosol]

195. D-alanine diffusion extracellular to periplasm
   D-alanine [extracellular space] <=> D-alanine [periplasm]

196. D-Alanine Transport via Proton Symport, periplasmatic
   D-alanine [periplasm] + H+ [periplasm] <=> D-alanine [cytosol] + H+ [cytosol]

197. L-alanine diffusion extracellular to periplasm
   L-alanine [extracellular space] <=> L-alanine [periplasm]

198. Transport of Alanine via Pat4, periplasmatic
   L-alanine [periplasm] <=> L-alanine [cytosol]

199. L-alanine transport in via proton symport, periplasmatic
   L-alanine [periplasm] + H+ [periplasm] => L-alanine [cytosol] + H+ [cytosol]

200. Allantoin diffusion extracellular to periplasm
   Allantoin [extracellular space] <=> Allantoin [periplasm]

201. Allatoin transport in via proton symport, periplasmatic
   Allantoin [periplasm] + H+ [periplasm] <=> Allantoin [cytosol] + H+ [cytosol]

202. 4-Hydroxyalprazolam Glucuronide diffusion extracellular to periplasm
   4-Hydroxyalprazolam Glucuronide [extracellular space] <=> 4-Hydroxyalprazolam Glucuronide [periplasm]

203. Glucuronate transport in via proton symport 4-Hydroxyalprazolam Glucuronide, periplasmatic
   4-Hydroxyalprazolam Glucuronide [periplasm] + H+ [periplasm] => 4-Hydroxyalprazolam Glucuronide [cytosol] + H+ [cytosol]

204. beta-glucuronidase reaction product export 4-Hydroxyalprazolam, periplasmatic
   4-Hydroxyalprazolam [cytosol] => 4-Hydroxyalprazolam [periplasm]

205. 4-Hydroxyalprazolam diffusion extracellular to periplasm
   4-Hydroxyalprazolam [extracellular space] <=> 4-Hydroxyalprazolam [periplasm]

206. Alpha-Hydroxyalprazolam Glucuronide diffusion extracellular to periplasm
   Alpha-Hydroxyalprazolam Glucuronide [extracellular space] <=> Alpha-Hydroxyalprazolam Glucuronide [periplasm]

207. Glucuronate transport in via proton symport Alpha-Hydroxyalprazolam Glucuronide, periplasmatic
   Alpha-Hydroxyalprazolam Glucuronide [periplasm] + H+ [periplasm] => Alpha-Hydroxyalprazolam Glucuronide [cytosol] + H+ [cytosol]

208. beta-glucuronidase reaction product export Alpha-Hydroxyalprazolam, periplasmatic
   Alpha-Hydroxyalprazolam [cytosol] => Alpha-Hydroxyalprazolam [periplasm]

209. Alpha-Hydroxyalprazolam diffusion extracellular to periplasm
   Alpha-Hydroxyalprazolam [extracellular space] <=> Alpha-Hydroxyalprazolam [periplasm]

210. Desmethylalfentanil Glucuronide (AM14 Glucuronide) diffusion extracellular to periplasm
   Desmethylalfentanil Glucuronide (AM14 Glucuronide) [extracellular space] <=> Desmethylalfentanil Glucuronide (AM14 Glucuronide) [periplasm]

211. Glucuronate transport in via proton symport Desmethylalfentanil Glucuronide (AM14 Glucuronide), periplasmatic
   Desmethylalfentanil Glucuronide (AM14 Glucuronide) [periplasm] + H+ [periplasm] => Desmethylalfentanil Glucuronide (AM14 Glucuronide) [cytosol] + H+ [cytosol]

212. beta-glucuronidase reaction product export Desmethylalfentanil (AM14), periplasmatic
   Desmethylalfentanil (AM14) [cytosol] => Desmethylalfentanil (AM14) [periplasm]

213. Desmethylalfentanil (AM14) diffusion extracellular to periplasm
   Desmethylalfentanil (AM14) [extracellular space] <=> Desmethylalfentanil (AM14) [periplasm]